One subsystem of bin42.fa_assembly.RAST.mdl (vicru93/Community-scale-metabolic-modelling-in-AD), a genome-scale metabolic model of an organism or community that the file does not name: 19 reactions and 34 genes.
The model file names no subsystems; reactions are grouped by the subsystem or pathway that their identifiers have in BiGG, VMH, KEGG or MetaCyc, so a group may be only a fragment of its pathway.

reaction | equation | compartment | EC | gene rule | PMID
ATP:L-homoserine O-phosphotransferase | ATP + L-Homoserine → ADP + H+ + O-Phospho-L-homoserine | cytosol | 2.7.1.39 | bin42.fa_assembly.RAST.CDS.698_mRNA and bin42.fa_assembly.RAST.CDS.698 | -
O-phospho-L-homoserine phosphate-lyase (adding water;L-threonine-forming) | H2O + O-Phospho-L-homoserine → Phosphate + L-Threonine | cytosol | 4.2.99.2, 4.2.3.1 | bin42.fa_assembly.RAST.CDS.699 and bin42.fa_assembly.RAST.CDS.699_mRNA | -
L-Threonine:NAD+ oxidoreductase | NAD + L-Threonine ⇌ NADH + H+ + L-2-Amino-acetoacetate | cytosol | 1.1.1.103 | bin42.fa_assembly.RAST.CDS.179 | -
L-threonine ammonia-lyase (2-oxobutanoate-forming) | L-Threonine → NH3 + 2-Oxobutyrate | cytosol | 4.3.1.19 | - | -
3-Phospho-D-glycerate:NAD+ 2-oxidoreductase | NAD + 3-Phosphoglycerate ⇌ NADH + H+ + 3-Phosphonooxypyruvate | cytosol | 1.1.1.95 | bin42.fa_assembly.RAST.CDS.452 and bin42.fa_assembly.RAST.CDS.444_mRNA and bin42.fa_assembly.RAST.CDS.127 and bin42.fa_assembly.RAST.CDS.452_mRNA and bin42.fa_assembly.RAST.CDS.444 and bin42.fa_assembly.RAST.CDS.127_mRNA | -
3-Phosphoserine:2-oxoglutarate aminotransferase | 2-Oxoglutarate + phosphoserine ⇌ L-Glutamate + 3-Phosphonooxypyruvate | cytosol | 2.6.1.52 | bin42.fa_assembly.RAST.CDS.451 and bin42.fa_assembly.RAST.CDS.451_mRNA | -
D-serine ammonia-lyase | D-Serine → NH3 + Pyruvate | cytosol | 4.3.1.18 | bin42.fa_assembly.RAST.CDS.1697 and bin42.fa_assembly.RAST.CDS.1697_mRNA | -
choline dehydrogenase | NAD + Choline ⇌ NADH + H+ + Betaine aldehyde | cytosol | 1.1.1.1 | bin42.fa_assembly.RAST.CDS.612 | -
ATP:L-aspartate 4-phosphotransferase | ATP + L-Aspartate → 4-Phospho-L-aspartate + ADP | cytosol | 2.7.2.4 | - | -
L-Aspartate-4-semialdehyde:NADP+ oxidoreductase (phosphorylating) | NADPH + H+ + 4-Phospho-L-aspartate → NADP + Phosphate + L-Aspartate4-semialdehyde | cytosol | 1.2.1.11 | - | -
L-cystathionine cysteine-lyase (deaminating; 2-oxobutanoate-forming) | H2O + Cystathionine → NH3 + L-Cysteine + 2-Oxobutyrate | cytosol | 4.4.1.1 | - | -
L-serine ammonia-lyase | L-Serine → NH3 + Pyruvate | cytosol | 4.3.1.19, 4.3.1.17 | bin42.fa_assembly.RAST.CDS.563_mRNA and bin42.fa_assembly.RAST.CDS.563 | -
dihydrolipoylprotein:NAD+ oxidoreductase | NAD + Dihydrolipolprotein ⇌ NADH + H+ + Lipoylprotein | cytosol | 1.8.1.4 | bin42.fa_assembly.RAST.CDS.1328 and bin42.fa_assembly.RAST.CDS.423_mRNA and bin42.fa_assembly.RAST.CDS.423 and bin42.fa_assembly.RAST.CDS.1328_mRNA | -
glycine:lipoylprotein oxidoreductase (decarboxylating and acceptor-aminomethylating) | Glycine + H+ + Lipoylprotein → CO2 + S-Aminomethyldihydrolipoylprotein | cytosol | 1.4.4.2 | (bin42.fa_assembly.RAST.CDS.913_mRNA and bin42.fa_assembly.RAST.CDS.913) or (bin42.fa_assembly.RAST.CDS.914 and bin42.fa_assembly.RAST.CDS.914_mRNA) | -
S-aminomethyldihydrolipoylprotein:(6S)-tetrahydrofolate aminomethyltransferase (ammonia-forming) | Tetrahydrofolate + S-Aminomethyldihydrolipoylprotein → NH3 + 5-10-Methylenetetrahydrofolate + Dihydrolipolprotein | cytosol | 2.1.2.10 | bin42.fa_assembly.RAST.CDS.915_mRNA and bin42.fa_assembly.RAST.CDS.916_mRNA and bin42.fa_assembly.RAST.CDS.916 and bin42.fa_assembly.RAST.CDS.915 and bin42.fa_assembly.RAST.CDS.704 and bin42.fa_assembly.RAST.CDS.704_mRNA | -
5,10-Methylenetetrahydrofolate:glycine hydroxymethyltransferase | H2O + Glycine + 5-10-Methylenetetrahydrofolate → L-Serine + Tetrahydrofolate | cytosol | 2.1.2.1 | - | -
L-Serine:glyoxylate aminotransferase | Glyoxalate + L-Serine ⇌ Glycine + Hydroxypyruvate | cytosol | 2.6.1.45 | bin42.fa_assembly.RAST.CDS.966 and bin42.fa_assembly.RAST.CDS.966_mRNA | -
Succinyl-CoA:glycine C-succinyl-transferase(decarboxylating) | Glycine + H+ + Succinyl-CoA → CoA + CO2 + 5-Aminolevulinate | cytosol | 2.3.1.37 | - | -
L-threonine acetaldehyde-lyase (glycine-forming) | Glycine + Acetaldehyde → L-Threonine | cytosol | 4.1.2.5 | - | -

Genes: bin42.fa_assembly.RAST.CDS.563_mRNA, bin42.fa_assembly.RAST.CDS.563, bin42.fa_assembly.RAST.CDS.1328, bin42.fa_assembly.RAST.CDS.423_mRNA, bin42.fa_assembly.RAST.CDS.423, bin42.fa_assembly.RAST.CDS.1328_mRNA, bin42.fa_assembly.RAST.CDS.966, bin42.fa_assembly.RAST.CDS.966_mRNA, bin42.fa_assembly.RAST.CDS.698_mRNA, bin42.fa_assembly.RAST.CDS.698, bin42.fa_assembly.RAST.CDS.699, bin42.fa_assembly.RAST.CDS.699_mRNA, bin42.fa_assembly.RAST.CDS.913_mRNA, bin42.fa_assembly.RAST.CDS.913, bin42.fa_assembly.RAST.CDS.914, bin42.fa_assembly.RAST.CDS.914_mRNA, bin42.fa_assembly.RAST.CDS.452, bin42.fa_assembly.RAST.CDS.444_mRNA, bin42.fa_assembly.RAST.CDS.127, bin42.fa_assembly.RAST.CDS.452_mRNA, bin42.fa_assembly.RAST.CDS.444, bin42.fa_assembly.RAST.CDS.127_mRNA, bin42.fa_assembly.RAST.CDS.915_mRNA, bin42.fa_assembly.RAST.CDS.916_mRNA, bin42.fa_assembly.RAST.CDS.916, bin42.fa_assembly.RAST.CDS.915, bin42.fa_assembly.RAST.CDS.704, bin42.fa_assembly.RAST.CDS.704_mRNA, bin42.fa_assembly.RAST.CDS.179, bin42.fa_assembly.RAST.CDS.1697, bin42.fa_assembly.RAST.CDS.1697_mRNA, bin42.fa_assembly.RAST.CDS.612, bin42.fa_assembly.RAST.CDS.451, bin42.fa_assembly.RAST.CDS.451_mRNA

Subsystem: Glycine, serine and threonine metabolism